Chlamydia_trachomatis_D/UW-3/CX_SEED_model (yw595/SEED): D-Glutamine and D-glutamate metabolism
Organism: Chlamydia trachomatis
3 reactions and 3 genes.
The model file names no subsystems; reactions are grouped by the subsystem or pathway that their identifiers have in BiGG, VMH, KEGG or MetaCyc, so a group may be only a fragment of its pathway.

1. UDP-N-acetylmuramate:L-alanine ligase (ADP-forming), EC 6.3.2.8
   ATP + L-Alanine + UDP-MurNAc => ADP + Phosphate + H+ + UDP-N-acetylmuramoyl-L-alanine  (cytosol)
   Genes: peg.779

2. UDP-N-acetylmuramoyl-L-alanine:D-glutamate ligase(ADP-forming), EC 6.3.2.9
   ATP + D-Glutamate + UDP-N-acetylmuramoyl-L-alanine => ADP + Phosphate + H+ + UDP-N-acetylmuramoyl-L-alanyl-D-glutamate  (cytosol)
   Genes: peg.775

3. L-Glutamate racemase, EC 5.1.1.3
   L-Glutamate <=> D-Glutamate  (cytosol)
   Genes: AUTOCOMPLETION